SRR9275431.asm1 (Gibbons-Lab/2021_microbiome_course_data): ATP-driven transport
Organism: an organism or community that the file does not name
10 reactions and 7 genes.
The model file names no subsystems; reactions are grouped by the subsystem or pathway that their identifiers have in BiGG, VMH, KEGG or MetaCyc, so a group may be only a fragment of its pathway.

1. L-arginine transport via ABC system (ARGabc), EC 3.6.3.21
   L-Arginine [extracellular space] + ATP [cytosol] + H2O [cytosol] -> ADP [cytosol] + L-Arginine [cytosol] + H+ [cytosol] + Phosphate [cytosol]
   Genes: k141_129_192 or k141_63_13 or k141_79_50 or k141_80_14
   Rhea 29879, 29880; MetaNetX MNXR95952

2. L-asparagine transport via ABC system (ASNabc)
   L-Asparagine [extracellular space] + ATP [cytosol] + H2O [cytosol] -> ADP [cytosol] + L-Asparagine [cytosol] + H+ [cytosol] + Phosphate [cytosol]
   Genes: k141_63_13 or k141_79_50 or k141_80_14
   MetaNetX MNXR96065

3. Glycine transport via ABC system (GLYabc)
   ATP [cytosol] + Glycine [extracellular space] + H2O [cytosol] -> ADP [cytosol] + Glycine [cytosol] + H+ [cytosol] + Phosphate [cytosol]
   Genes: k141_63_13 or k141_79_50 or k141_80_14
   MetaNetX MNXR100367

4. L-lysine transport via ABC system (LYSabc), EC 3.6.3.21
   ATP [cytosol] + H2O [cytosol] + L-Lysine [extracellular space] -> ADP [cytosol] + H+ [cytosol] + L-Lysine [cytosol] + Phosphate [cytosol]
   Genes: k141_63_13 or k141_79_50 or k141_80_14
   Rhea 29887, 29888; MetaNetX MNXR101265

5. NAabc
   ATP [cytosol] + H2O [cytosol] + Sodium [extracellular space] -> ADP [cytosol] + H+ [cytosol] + Sodium [cytosol] + Phosphate [cytosol]
   Genes: k141_152_4 or k141_71_105

6. PHEabc
   ATP [cytosol] + H2O [cytosol] + L-Phenylalanine [extracellular space] -> ADP [cytosol] + H+ [cytosol] + L-Phenylalanine [cytosol] + Phosphate [cytosol]
   Genes: k141_63_13 or k141_79_50 or k141_80_14

7. L-serine transport via ABC system (SERabc)
   ATP [cytosol] + H2O [cytosol] + L-Serine [extracellular space] -> ADP [cytosol] + H+ [cytosol] + Phosphate [cytosol] + L-Serine [cytosol]
   Genes: k141_63_13 or k141_79_50 or k141_80_14
   MetaNetX MNXR104351

8. L-threonine transport via ABC system (THRabc)
   ATP [cytosol] + H2O [cytosol] + L-Threonine [extracellular space] -> ADP [cytosol] + H+ [cytosol] + Phosphate [cytosol] + L-Threonine [cytosol]
   Genes: k141_56_35 or k141_63_13 or k141_79_50 or k141_80_14
   MetaNetX MNXR104849

9. TRPabc
   ATP [cytosol] + H2O [cytosol] + L-Tryptophan [extracellular space] -> ADP [cytosol] + H+ [cytosol] + Phosphate [cytosol] + L-Tryptophan [cytosol]
   Genes: k141_63_13 or k141_79_50 or k141_80_14

10. TYRabc
   ATP [cytosol] + H2O [cytosol] + L-Tyrosine [extracellular space] -> ADP [cytosol] + H+ [cytosol] + Phosphate [cytosol] + L-Tyrosine [cytosol]
   Genes: k141_63_13 or k141_79_50 or k141_80_14

Genes: k141_129_192, k141_63_13, k141_79_50, k141_80_14, k141_152_4, k141_71_105, k141_56_35